Arginine and proline metabolism in Escherichia coli PCN033
Subsystem of AGORA2 Escherichia coli PCN033, a genome-scale metabolic model of Escherichia coli PCN033, version 2.01. It holds 35 reactions and 29 genes.

reaction | equation | compartment | EC | gene rule | PMID
5DOAN: 5-deoxyadenosine nuclosidase | 5-Deoxyadenosine + H2O => 5-deoxyribose + Adenine | cytosol | - | - | -
ACONMT: Trans-aconitate methyltransferase | trans-Aconitate + S-Adenosyl-L-methionine => E-3-carboxy-2-pentenedioate 6-methyl ester + S-Adenosyl-L-homocysteine | cytosol | 2.1.1.144 | PPECC33_RS08290 | -
ACOTA: acetylornithine transaminase | N(2)-acetyl-L-ornithine + 2-Oxoglutarate <=> 2-acetamido-5-oxopentanoate + L-glutamate | cytosol | 2.6.1.11 | 1001989.3.3940_7.peg | -
GLU5K: glutamate 5-kinase | ATP + L-glutamate => ADP + L-Glutamate 5-phosphate | cytosol | 2.7.2.11 | 1001989.3.4754.peg | -
G5SDr: Glutamate-5-semialdehyde dehydrogenase, reversible | L-Glutamate 5-phosphate + H+ + NADPH <=> L-Glutamate 5-semialdehyde + NADP+ + phosphate | cytosol | 1.2.1.41 | 1001989.3.4753.peg | -
ORNTAC: ornithine transacetylase | N(2)-acetyl-L-ornithine + L-glutamate <=> N-acetyl-L-glutamate(2-) + Ornithine | cytosol | 2.3.1.35 | 1001989.3.3939_17.peg | -
ACGK: acetylglutamate kinase | N-acetyl-L-glutamate(2-) + ATP => N-acetyl-L-gamma-glutamyl phosphate(3-) + ADP | cytosol | 2.7.2.8 | PPECC33_RS21840 | -
ADMDC: Adenosylmethionine Decarboxylase | S-Adenosyl-L-methionine + H+ => S-Adenosylmethioninamine + CO2 | cytosol | 4.1.1.50 | PPECC33_RS00640 | -
ALPHNH: allophanate hydrolase | Allophanate + H2O + 3 H+ => 2 CO2 + 2 Ammonium | cytosol | 3.5.1.54 | PPECC33_RS03610 and PPECC33_RS03615 | -
AMID: amidase | 4-Guanidinobutanamide + H2O => 4-Guanidinobutanoate + Ammonium | cytosol | 3.5.1.4 | PPECC33_RS01295 | -
AMID2: amidase | H2O + 2-Phenylacetamide => Ammonium + phenylacetate | cytosol | 3.5.1.4 | PPECC33_RS01295 | -
AMID4: amidase | Acetamide + H2O => Acetate + Ammonium | cytosol | 3.5.1.4 | PPECC33_RS01295 | -
AMID5: amidase | Acrylamide + H2O => acrylate + Ammonium | cytosol | 3.5.1.4 | PPECC33_RS01295 | -
ARGDC: arginine decarboxylase | L-arginine + H+ => agmatinium(2+) + CO2 | cytosol | 4.1.1.19 | PPECC33_RS22720 or PPECC33_RS15935 | -
AGMT: agmatinase | agmatinium(2+) + H2O => Putrescine + Urea | cytosol | 3.5.3.11 | PPECC33_RS15925 | -
PTRCTA: Putrescine Transaminase | 2-Oxoglutarate + Putrescine => 4-Aminobutanal + L-glutamate | cytosol | 2.6.1.29 | PPECC33_RS16925 | -
AST: Arginine succinyltransferase | L-arginine + Succinyl-CoA => CoA + H+ + N2-Succinyl-L-arginine | cytosol | 2.3.1.109 | PPECC33_RS09490 | -
SADH: Succinylarginine dihydrolase | 2 H2O + 2 H+ + N2-Succinyl-L-arginine => CO2 + 2 Ammonium + N2-Succinyl-L-ornithine | cytosol | 2.6.1.69 | PPECC33_RS09480 | -
SOTA: Succinylornithine transaminase | 2-Oxoglutarate + N2-Succinyl-L-ornithine => L-glutamate + N2-Succinyl-L-glutamate 5-semialdehyde | cytosol | 2.6.1.81 | PPECC33_RS09495 | -
SGSAD: Succinylglutamic semialdehyde dehydrogenase | H2O + NAD+ + N2-Succinyl-L-glutamate 5-semialdehyde => 2 H+ + NADH + N2-Succinyl-L-glutamate | cytosol | 1.2.1.71 | PPECC33_RS09485 | -
SGDS: Succinylglutamate desuccinylase | H2O + N2-Succinyl-L-glutamate => L-glutamate + Succinate | cytosol | 3.5.1.96 | PPECC33_RS09475 | -
CBMK: Carbamate kinase | ATP + CO2 + Ammonium => ADP + Carbamoyl phosphate + 2 H+ | cytosol | - | PPECC33_RS02880 or PPECC33_RS01865 | -
EHGLAT: L-Erythro-4-Hydroxyglutamate:2-Oxoglutarate Aminotransferase | 2-Oxoglutarate + erythro-4-hydroxy-L-glutamate(1-) => 4-hydroxy-2-oxoglutarate(2-) + L-glutamate | cytosol | 2.6.1.1 | PPECC33_RS05095 | -
DDPGA: 2-dehydro-3-deoxy-phosphogluconate aldolase | 4-hydroxy-2-oxoglutarate(2-) <=> glyoxylate + Pyruvate | cytosol | 4.1.2.14 | PPECC33_RS10080 and PPECC33_RS10080 | -
GGGABADr: gamma-glutamyl-gamma aminobutyric acid dehydrogenase | gamma-glutamyl-gamma-butyraldehyde + H2O + NADP+ <=> gamma-glutamyl-gamma aminobutyric acid + 2 H+ + NADPH | cytosol | 1.2.1.- | PPECC33_RS07345 | -
GGGABARr: Gamma-glutamyl-gamma aminobutyric acid dehydrogenase, NAD | gamma-glutamyl-gamma-butyraldehyde + H2O + NAD+ <=> gamma-glutamyl-gamma aminobutyric acid + 2 H+ + NADH | cytosol | 1.2.1.- | PPECC33_RS07345 | -
MTAN: methylthioadenosine nucleosidase | 5-Methylthioadenosine + H2O => 5-Methylthio-D-ribose + Adenine | cytosol | 3.2.2.16 | PPECC33_RS00840 and PPECC33_RS00840 | -
P5CRyr: L-ProlineNADP+ 5-oxidoreductase | NADP+ + L-proline <=> 1-Pyrroline-5-carboxylate + 2 H+ + NADPH | cytosol | 1.5.1.2 | PPECC33_RS02175 | -
PRO1x: L-ProlineNAD+ 5-Oxidoreductase | NAD+ + L-proline => 1-Pyrroline-5-carboxylate + 2 H+ + NADH | cytosol | 1.5.1.2, 1.5.99.8 | PPECC33_RS02175 | -
PROD2: Proline Dehydrogenase | FAD + L-proline => 1-Pyrroline-5-carboxylate + FADH2 + H+ | cytosol | 1.5.-.-, 1.5.99.8 | PPECC33_RS05530 | -
PROD3: Proline dehydrogenase (trans-4-Hydroxy-L-proline) | trans-4-hydroxy-L-proline + FAD <=> L-1-Pyrroline-3-hydroxy-5-carboxylate + FADH2 + H+ | cytosol | 1.5.99.8 | PPECC33_RS05530 | -
GSPMDA: Glutathionylspermidine amidase | Glutathionylspermidine + H2O => Reduced glutathione + Spermidine | cytosol | 3.5.1.78 | PPECC33_RS16490 | -
GSPMDS: Glutathionylspermidine synthetase | ATP + Reduced glutathione + Spermidine => ADP + Glutathionylspermidine + H+ + phosphate | cytosol | 6.3.1.8 | PPECC33_RS16490 | -
SPMDAT1: Spermidine acetyltransferase | Acetyl-CoA + Spermidine => N(1)-acetylspermidinium(2+) + CoA + H+ | cytosol | 2.3.1.57 | PPECC33_RS08445 | -
SPMDAT2: Spermidine acetyltransferase (N8) | Acetyl-CoA + Spermidine => CoA + H+ + N(8)-acetylspermidinium(2+) | cytosol | 2.3.1.57, 2.6.1.29 | PPECC33_RS08445 | -